Galactolipids metabolism in Synechocystis sp. PCC 6803
Subsystem of data_sd07 (SysBioInra/RBApy), a genome-scale metabolic model of Synechocystis sp. PCC 6803. It holds 27 reactions and 1 gene.

1. Phosphatidate phosphatase (n-C16_0), EC 3.1.3.4
   H2O + 1,2-dihexadecanoyl-sn-glycerol 3-phosphate => Phosphate + 1,2-Diacyl-sn-glycerol (dihexadecanoyl, n-C16_0)  (cytosplasm)

2. UDPgalactose_1,2-diacylglycerol 3-beta-D-galactosyltransferase (n-C16_0), EC 2.4.1.6
   UDPgalactose + 1,2-Diacyl-sn-glycerol (dihexadecanoyl, n-C16_0) => H+ + 1,2-Diacyl-3-beta-D-galactosyl-sn-glycerol (n-C16) + UDP  (cytosplasm)
   Genes: slr1508

3. digalactosyldiacylglycerol synthase (n-C16_0), EC 2.4.1.241
   UDPgalactose + 1,2-Diacyl-3-beta-D-galactosyl-sn-glycerol (n-C16) => Digalactosyl-diacylglycerol(n-C16) + UDP  (cytosplasm)
   Genes: slr1508

4. Phosphatidate phosphatase (n-C16_1), EC 3.1.3.4
   H2O + 1,2-dihexadec-9-enoyl-sn-glycerol 3-phosphate => Phosphate + 1,2-Diacyl-sn-glycerol (dihexadec-9-enoyl, n-C16_1)  (cytosplasm)

5. UDPgalactose_1,2-diacylglycerol 3-beta-D-galactosyltransferase (n-C16_1), EC 2.4.1.6
   UDPgalactose + 1,2-Diacyl-sn-glycerol (dihexadec-9-enoyl, n-C16_1) => H+ + UDP + 1,2-Diacyl-3-beta-D-galactosyl-sn-glycerol (n-C16_1)  (cytosplasm)
   Genes: slr1508

6. digalactosyldiacylglycerol synthase (n-C16_1), EC 2.4.1.241
   UDPgalactose + 1,2-Diacyl-3-beta-D-galactosyl-sn-glycerol (n-C16_1) => UDP + Digalactosyl-diacylglycerol(n-C16_1)  (cytosplasm)
   Genes: slr1508

7. Phosphatidate phosphatase (n-C18_0), EC 3.1.3.4
   H2O + 1,2-dioctadecanoyl-sn-glycerol 3-phosphate => Phosphate + 1,2-Diacyl-sn-glycerol (dioctadecanoyl, n-C18_0)  (cytosplasm)

8. UDPgalactose_1,2-diacylglycerol 3-beta-D-galactosyltransferase (n-C18_0), EC 2.4.1.6
   UDPgalactose + 1,2-Diacyl-sn-glycerol (dioctadecanoyl, n-C18_0) => H+ + UDP + 1,2-Diacyl-3-beta-D-galactosyl-sn-glycerol (n-C18_0)  (cytosplasm)
   Genes: slr1508

9. digalactosyldiacylglycerol synthase (n-C18_0), EC 2.4.1.241
   UDPgalactose + 1,2-Diacyl-3-beta-D-galactosyl-sn-glycerol (n-C18_0) => UDP + Digalactosyl-diacylglycerol(n-C18_0)  (cytosplasm)
   Genes: slr1508

10. Phosphatidate phosphatase (n-C18_1), EC 3.1.3.4
   H2O + 1,2-dioctadec-11-enoyl-sn-glycerol 3-phosphate => Phosphate + 1,2-Diacyl-sn-glycerol (dioctadec-11-enoyl, n-C18_1)  (cytosplasm)

11. UDPgalactose_1,2-diacylglycerol 3-beta-D-galactosyltransferase (n-C18_1), EC 2.4.1.6
   UDPgalactose + 1,2-Diacyl-sn-glycerol (dioctadec-11-enoyl, n-C18_1) => H+ + UDP + 1,2-Diacyl-3-beta-D-galactosyl-sn-glycerol (n-C18_1)  (cytosplasm)
   Genes: slr1508

12. digalactosyldiacylglycerol synthase (n-C18_1), EC 2.4.1.241
   UDPgalactose + 1,2-Diacyl-3-beta-D-galactosyl-sn-glycerol (n-C18_1) => UDP + Digalactosyl-diacylglycerol(n-C18_1)  (cytosplasm)
   Genes: slr1508

13. Phosphatidate phosphatase (n-C18_1), EC 3.1.3.4
   H2O + 1,2-dioctadec-9-enoyl-sn-glycerol 3-phosphate => Phosphate + 1,2-Diacyl-sn-glycerol (dioctadec-9-enoyl, n-C18_1)  (cytosplasm)

14. UDPgalactose_1,2-diacylglycerol 3-beta-D-galactosyltransferase (n-C18_1), EC 2.4.1.6
   UDPgalactose + 1,2-Diacyl-sn-glycerol (dioctadec-9-enoyl, n-C18_1) => H+ + UDP + 1,2-Diacyl-3-beta-D-galactosyl-sn-glycerol (n-C18_1)  (cytosplasm)
   Genes: slr1508

15. digalactosyldiacylglycerol synthase (n-C18_1), EC 2.4.1.241
   UDPgalactose + 1,2-Diacyl-3-beta-D-galactosyl-sn-glycerol (n-C18_1) => UDP + Digalactosyl-diacylglycerol(n-C18_1)  (cytosplasm)
   Genes: slr1508

16. Phosphatidate phosphatase (n-C18_2), EC 3.1.3.4
   H2O + 1,2-dioctadec-9-12-dienoyl-sn-glycerol 3-phosphate => Phosphate + 1,2-Diacyl-sn-glycerol (dioctadec-9-12-dienoyl, n-C18_2)  (cytosplasm)

17. UDPgalactose_1,2-diacylglycerol 3-beta-D-galactosyltransferase (n-C18_2), EC 2.4.1.6
   UDPgalactose + 1,2-Diacyl-sn-glycerol (dioctadec-9-12-dienoyl, n-C18_2) => H+ + UDP + 1,2-Diacyl-3-beta-D-galactosyl-sn-glycerol (n-C18_2)  (cytosplasm)
   Genes: slr1508

18. digalactosyldiacylglycerol synthase (n-C18_2), EC 2.4.1.241
   UDPgalactose + 1,2-Diacyl-3-beta-D-galactosyl-sn-glycerol (n-C18_2) => UDP + Digalactosyl-diacylglycerol(n-C18_2)  (cytosplasm)
   Genes: slr1508

19. Phosphatidate phosphatase (n-C18_3), EC 3.1.3.4
   H2O + 1,2-dioctadec-6-9-12-trienoyl-sn-glycerol 3-phosphate => Phosphate + 1,2-Diacyl-sn-glycerol (dioctadec-6-9-12-trienoyl, n-C18_3)  (cytosplasm)

20. UDPgalactose_1,2-diacylglycerol 3-beta-D-galactosyltransferase (n-C18_3), EC 2.4.1.6
   UDPgalactose + 1,2-Diacyl-sn-glycerol (dioctadec-6-9-12-trienoyl, n-C18_3) => H+ + UDP + 1,2-Diacyl-3-beta-D-galactosyl-sn-glycerol (n-C18_3)  (cytosplasm)
   Genes: slr1508

21. digalactosyldiacylglycerol synthase (n-C18_3), EC 2.4.1.241
   UDPgalactose + 1,2-Diacyl-3-beta-D-galactosyl-sn-glycerol (n-C18_3) => UDP + Digalactosyl-diacylglycerol(n-C18_3)  (cytosplasm)
   Genes: slr1508

22. Phosphatidate phosphatase (n-C18_3), EC 3.1.3.4
   H2O + 1,2-dioctadec-9-12-15-trienoyl-sn-glycerol 3-phosphate => Phosphate + 1,2-Diacyl-sn-glycerol (dioctadec-9-12-15-trienoyl, n-C18_3)  (cytosplasm)

23. UDPgalactose_1,2-diacylglycerol 3-beta-D-galactosyltransferase (n-C18_3), EC 2.4.1.6
   UDPgalactose + 1,2-Diacyl-sn-glycerol (dioctadec-9-12-15-trienoyl, n-C18_3) => H+ + UDP + 1,2-Diacyl-3-beta-D-galactosyl-sn-glycerol (n-C18_3)  (cytosplasm)
   Genes: slr1508

24. digalactosyldiacylglycerol synthase (n-C18_3), EC 2.4.1.241
   UDPgalactose + 1,2-Diacyl-3-beta-D-galactosyl-sn-glycerol (n-C18_3) => UDP + Digalactosyl-diacylglycerol(n-C18_3)  (cytosplasm)
   Genes: slr1508

25. Phosphatidate phosphatase (n-C18_4), EC 3.1.3.4
   H2O + 1,2-dioctadec-6-9-12-15-tetraenoyl-sn-glycerol 3-phosphate => Phosphate + 1,2-Diacyl-sn-glycerol (dioctadec-6-9-12-15-tetraenoyl, n-C18_4)  (cytosplasm)

26. UDPgalactose_1,2-diacylglycerol 3-beta-D-galactosyltransferase (n-C18_4), EC 2.4.1.6
   UDPgalactose + 1,2-Diacyl-sn-glycerol (dioctadec-6-9-12-15-tetraenoyl, n-C18_4) => H+ + UDP + 1,2-Diacyl-3-beta-D-galactosyl-sn-glycerol (n-C18_4)  (cytosplasm)
   Genes: slr1508

27. digalactosyldiacylglycerol synthase (n-C18_4), EC 2.4.1.241
   UDPgalactose + 1,2-Diacyl-3-beta-D-galactosyl-sn-glycerol (n-C18_4) => UDP + Digalactosyl-diacylglycerol(n-C18_4)  (cytosplasm)
   Genes: slr1508